myb71 (jotech/gapseq): TCA cycle VI (Helicobacter)
Organism: an organism or community that the file does not name
28 reactions and 7 genes.

reaction | equation | compartment | EC | gene rule | PMID
rxn00264_c0: (S)-Malate:oxygen oxidoreductase | O2 + L-Malate -> H2O2 + Oxaloacetate | cytosol | 1.1.5.4 | - | -
rxn00256_c0: acetyl-CoA:oxaloacetate C-acetyltransferase (thioester-hydrolysing) | H2O + Acetyl-CoA + Oxaloacetate -> H+ + CoA + Citrate | cytosol | 2.3.3.3, 2.3.3.16, 2.3.3.1 | MYb71_1_1415 or MYb71_1_1475 | -
rxn00973_c0: citrate hydroxymutase | Citrate <-> Isocitrate | cytosol | 4.2.1.3 | MYb71_1_101 | -
rxn00198_c0: Isocitrate:NADP+ oxidoreductase (decarboxylating) | NADP + Isocitrate -> CO2 + NADPH + 2-Oxoglutarate | cytosol | 1.1.1.42 | MYb71_1_1524 | -
rxn31312_c0: 2-oxoglutarate synthase | H+ + CO2 + Succinyl-CoA + 2 Reducedferredoxin <-> 2-Oxoglutarate + CoA + 2 Oxidizedferredoxin | cytosol | 1.2.7.3 | - | -
rxn01387_c0: Isocitrate:NADP+ oxidoreductase (decarboxylating) | NADP + Isocitrate <-> H+ + NADPH + Oxalosuccinate | cytosol | 1.1.1.42 | MYb71_1_1524 | -
rxn00199_c0: oxalosuccinate carboxy-lyase (2-oxoglutarate-forming) | H+ + Oxalosuccinate -> CO2 + 2-Oxoglutarate | cytosol | 1.1.1.42 | MYb71_1_1524 | -
rxn15278_c0: Isocitrate:NADP+ oxidoreductase | NADP + D-threo-Isocitric acid <-> H+ + NADPH + Oxalosuccinate | cytosol | 1.1.1.42 | MYb71_1_1524 | -
rxn15279_c0: Isocitrate:NADP+ oxidoreductase | NADP + D-erythro-Isocitric acid <-> H+ + NADPH + Oxalosuccinate | cytosol | 1.1.1.42 | MYb71_1_1524 | -
rxn01388_c0: isocitrate hydro-lyase (cis-aconitate-forming) | Isocitrate <-> H2O + cis-Aconitate | cytosol | 4.2.1.3 | MYb71_1_101 | -
rxn00974_c0: citrate hydro-lyase (cis-aconitate-forming) | Citrate <-> H2O + cis-Aconitate | cytosol | 4.2.1.3 | MYb71_1_101 | -
rxn15280_c0: isocitrate hydro-lyase (cis-aconitate-forming) | D-threo-Isocitric acid <-> H2O + cis-Aconitate | cytosol | 4.2.1.3 | MYb71_1_101 | -
rxn15281_c0: isocitrate hydro-lyase (cis-aconitate-forming) | D-erythro-Isocitric acid <-> H2O + cis-Aconitate | cytosol | 4.2.1.3 | MYb71_1_101 | -
rxn15171_c0: citrate hydroxymutase | Citrate <-> D-threo-Isocitric acid | cytosol | 4.2.1.3 | MYb71_1_101 | -
rxn15022_c0: Isocitrate:NADP+ oxidoreductase (decarboxylating) | NADP + D-threo-Isocitric acid -> CO2 + NADPH + 2-Oxoglutarate | cytosol | 1.1.1.42 | MYb71_1_1524 | -
rxn15172_c0: citrate hydroxymutase | Citrate <-> D-erythro-Isocitric acid | cytosol | 4.2.1.3 | MYb71_1_101 | -
rxn15023_c0: Isocitrate:NADP+ oxidoreductase (decarboxylating) | NADP + D-erythro-Isocitric acid -> CO2 + NADPH + 2-Oxoglutarate | cytosol | 1.1.1.42 | MYb71_1_1524 | -
rxn00799_c0: (S)-malate hydro-lyase (fumarate-forming) | L-Malate <-> H2O + Fumarate | cytosol | 4.2.1.2 | MYb71_1_1167 or MYb71_2_1716 | -
rxn08527_c0: fumarate reductase | Fumarate + Menaquinol 8 -> Succinate + Menaquinone 8 | cytosol | 1.3.5.1 | MYb71_1_2477 | -
rxn09272_c0: fumarate reductase complex (i.e. FRD, involved in anaerobic respiration, repressed in aerobic respiration) | Succinate + Ubiquinone-8 -> Fumarate + Ubiquinol-8 | cytosol | 1.3.5.1 | MYb71_1_2477 | -
rxn08528_c0: fumarate reductase | Fumarate + 2-Demethylmenaquinol 8 -> Succinate + 2-Demethylmenaquinone 8 | cytosol | 1.3.5.1 | MYb71_1_2477 | -
rxn09417_c0: Succinic dehydrogenase | Succinate + Ubiquinone-6 -> Fumarate + Ubiquinol-6 | cytosol | 1.3.5.1 | MYb71_1_2477 | -
rxn10619_c0: fumarate reductase | Fumarate + Menaquinol6 -> Succinate + Menaquinone6 | cytosol | 1.3.5.1 | MYb71_1_2477 | -
rxn13706_c0: succinate dehydrogenase (menaquinol 7:0 proton) | Fumarate [cytosol] + mql7 [extracellular space] <-> Succinate [cytosol] + Menaquinone 7 [extracellular space] | several | 1.3.5.1 | MYb71_1_2477 | -
rxn10985_c0: MDH4 | L-Malate + Menaquinone6 -> Oxaloacetate + Menaquinol6 | cytosol | 1.1.5.4 | - | -
rxn13707_c0: succinate dehydrogenase (methylmenaquinol 7: 0proton) | Fumarate [cytosol] + methymenaquinol 7 [extracellular space] -> Succinate [cytosol] + methylmenaquinone 7 [extracellular space] | several | 1.3.5.1 | MYb71_1_2477 | -
rxn08901_c0: Malate dehydrogenase (menaquinone 8 as acceptor) | L-Malate + Menaquinone 8 -> Oxaloacetate + Menaquinol 8 | cytosol | 1.1.5.4 | - | -
rxn08900_c0: FAD-dependent malate dehydrogenase | L-Malate + Ubiquinone-8 -> Oxaloacetate + Ubiquinol-8 | cytosol | 1.1.5.4 | - | -